One subsystem of resveratrol_model (AndrasHartmann/OptPipe), a genome-scale metabolic model of an organism or community that the file does not name: 8 reactions and 8 genes.

reaction | equation | compartment | EC | gene rule | PMID
rmlA2 | GDP C10H12N5O11P2 + D-Mannose 1-phosphate => 3 H+ + Phosphate + GDP D mannose C16H23N5O16P2 | cytoplasm | - | rmlA2 | -
glmS | D-Fructose 6-phosphate + L-Glutamine => L-Glutamate + D-Glucosamine 6-phosphate | cytoplasm | - | glmS | -
pmmB 2 | D-Glucosamine 6-phosphate => D-Glucosamine 1-phosphate | cytoplasm | - | pmmB_2 | -
r2.3.1.157 | Acetyl-CoA + D-Glucosamine 1-phosphate => CoA + N-Acetyl-D-glucosamine 1-phosphate | cytoplasm | - | r2.3.1.157 | -
glmU | UTP C9H11N2O15P3 + N-Acetyl-D-glucosamine 1-phosphate => Diphosphate + UDP-N-acetyl-D-glucosamine | cytoplasm | - | glmU | -
murA | Phosphoenolpyruvate + UDP-N-acetyl-D-glucosamine => 3 H+ + Phosphate + UDP-N-acetyl-3-O-(1-carboxyvinyl)-D-glucosamine | cytoplasm | - | murA | -
murB | H+ + NADPH + UDP-N-acetyl-3-O-(1-carboxyvinyl)-D-glucosamine => NADP+ + UDP-N-acetylmuramate | cytoplasm | - | murB | -
galU1 | UTP C9H11N2O15P3 + D-Glucose 1-phosphate <=> Diphosphate + UDPglucose | cytoplasm | - | galU1 | -

Genes: rmlA2, glmU, glmS, pmmB_2, r2.3.1.157, galU1, murB, murA

Subsystem: Cell Envelope Biosynthesis